887325.3 (emmamglass/ProbioticsAndWomensHealth): Tryptophan metabolism
Organism: Lachnoanaerobaculum saburreum DSM 3986
7 reactions and 8 genes.
The model file names no subsystems; reactions are grouped by the subsystem or pathway that their identifiers have in BiGG, VMH, KEGG or MetaCyc, so a group may be only a fragment of its pathway.
The model names genes by KEGG entries, such as lua:D4A81_01870. These are probably homologs, not this organism's own genes.

1. 5-Hydroxyindoleacetaldehyde:NAD+ oxidoreductase, EC 1.2.1.3
   5-Hydroxyindoleacetaldehyde + H2O + NAD <-> 5-Hydroxyindoleacetate + NADH + 2 H+  (cytosol)
   Genes: lua:D4A81_01870 or lua:D4A81_05130

2. Indole-3-acetaldehyde:NAD+ oxidoreductase, EC 1.2.1.3
   Indoleacetaldehyde + H2O + NAD <-> Indoleacetate + NADH + 2 H+  (cytosol)
   Genes: lua:D4A81_01870 or lua:D4A81_05130

3. Indole Acetamide Hydrolase, EC 3.5.1.4
   Indole-3-acetamide + H2O -> NH3 + Indoleacetate  (cytosol)
   Genes: lbw:C3V36_01925 or vei:Veis_0353 or fbt:D770_25305 or lagg:B0E33_10030

4. L-Tryptophan Indole-Lyase (Deaminating; Pyruvate-Forming), EC 4.1.99.1
   L-Tryptophan + H2O <-> indol + NH3 + Pyruvate  (cytosol)
   Genes: lua:D4A81_12835

5. Arylformamidase, EC 3.5.1.9
   N-Formylkynurenine + H2O <-> L-Kynurenine + Formate + H+  (cytosol)
   Genes: ssy:SLG_09430

6. Aryl-formylamine amidohydrolase, EC 3.5.1.9
   5-Hydroxy-N-formylkynurenine + H2O <-> 5-Hydroxykynurenine + Formate + H+  (cytosol)
   Genes: ssy:SLG_09430

7. N-Formylanthranilate amidohydrolase, EC 3.5.1.9
   Formylanthranilate + H2O <-> Formate + H+ + Anthranilate  (cytosol)
   Genes: ssy:SLG_09430